AGORA2 Escherichia coli 10 0833: Tetrahydrobiopterin metabolism
Organism: Escherichia coli 10 0833
3 reactions and 2 genes.

1. 6, 7-Dihydropteridine Reductase (DHPR), EC 1.5.1.34
   6,7-dihydrobiopterin + H+ + NADH => NAD+ + 5,6,7,8-tetrahydrobiopterin  (cytosol)
   Genes: BD51_RS21585
   MetaNetX MNXR97436

2. GTP Cyclohydrolase I (GTPCI), EC 3.5.4.16
   GTP + H2O => 7,8-dihydroneopterin 3-triphosphate(4-) + Formate + H+  (cytosol)
   Genes: 1005466.3.2987_1.peg
   Rhea 17476; KEGG R00424; MetaNetX MNXR100453

3. NADPH:6, 7-Dihydropteridine Oxidoreductase Ec:1.5.1.34 (r0398)
   6,7-dihydrobiopterin + H+ + NADPH => NADP+ + 5,6,7,8-tetrahydrobiopterin  (cytosol)
   Genes: BD51_RS21585
   MetaNetX MNXR105334

Genes: BD51_RS21585, 1005466.3.2987_1.peg